HepG2_ecModel_batch (SysBioChalmers/EnzymeConstrained_humanModels): Transport (part 25 of 78)
Organism: an organism or community that the file does not name
16366 reactions and 2061 genes.
The model file names no subsystems; reactions are grouped by the subsystem or pathway that their identifiers have in BiGG, VMH, KEGG or MetaCyc, so a group may be only a fragment of its pathway.

reaction | equation | compartment | EC | gene rule | PMID
HMR_4784No1: (No1) | 2 H2O [mitochondria] + L-1-pyrroline-3-hydroxy-5-carboxylate [mitochondria] + NAD+ [mitochondria] + 2.31481e-05 prot_P30038 [extracellular] => H+ [mitochondria] + L-erythro-4-hydroxyglutamate [mitochondria] + NADH [mitochondria] | several | - | - | -
HMR_8097No1: (No1) | H+ [mitochondria] + L-erythro-4-hydroxyglutamate [mitochondria] + NADH [mitochondria] + 2.31481e-05 prot_P30038 [extracellular] => H2O [mitochondria] + L-4-hydroxyglutamate semialdehyde [mitochondria] + NAD+ [mitochondria] | several | - | - | -
HMR_8096_REVNo1: (reversible) (No1) | L-4-hydroxyglutamate semialdehyde [mitochondria] + 2.31481e-05 prot_P30038 [extracellular] => H2O [mitochondria] + L-1-pyrroline-3-hydroxy-5-carboxylate [mitochondria] | several | - | - | -
HMR_4785No1: (No1) | 2 H2O [mitochondria] + L-1-pyrroline-3-hydroxy-5-carboxylate [mitochondria] + NADP+ [mitochondria] + 9.25926e-05 prot_P30038 [extracellular] => H+ [mitochondria] + L-erythro-4-hydroxyglutamate [mitochondria] + NADPH [mitochondria] | several | - | - | -
HMR_8096No1: (No1) | H2O [mitochondria] + L-1-pyrroline-3-hydroxy-5-carboxylate [mitochondria] + 2.31481e-05 prot_P30038 [extracellular] => L-4-hydroxyglutamate semialdehyde [mitochondria] | several | - | - | -
HMR_8097_REVNo1: (reversible) (No1) | H2O [mitochondria] + L-4-hydroxyglutamate semialdehyde [mitochondria] + NAD+ [mitochondria] + 2.31481e-05 prot_P30038 [extracellular] => H+ [mitochondria] + L-erythro-4-hydroxyglutamate [mitochondria] + NADH [mitochondria] | several | - | - | -
draw_prot_P30041 | 25.0347 prot_pool [peroxisome] => prot_P30041 [extracellular] | several | - | PRDX6 [unknown_326] | -
HMR_7628No1: (No1) | O2 [cytosol] + phenylalanine [cytosol] + 1.32749e-08 prot_P30041 [extracellular] => 2-phenylacetamide [cytosol] + CO2 [cytosol] + H2O [cytosol] | several | - | - | -
HMR_7756No1: (No1) | 2-phenylacetamide [cytosol] + H2O [cytosol] + 3.08642e-05 prot_Q6GMR7 [extracellular] => NH3 [cytosol] + phenylacetate [cytosol] | several | - | - | -
HMR_4116No3: (No3) | 2.90259e-07 prot_P30041 [extracellular] + pmet_HMR_4116 [cytosol] => GSSG [cytosol] + 2 H2O [cytosol] | several | - | - | -
HMR_4121No3: (No3) | 2.90259e-07 prot_P30041 [extracellular] + pmet_HMR_4121 [mitochondria] => GSSG [mitochondria] + 2 H2O [mitochondria] | several | - | - | -
HMR_2441No2: (No2) | 1.32749e-08 prot_P30041 [extracellular] + pmet_HMR_2441 [cytosol] => 13(S)-HODE [cytosol] + H2O [cytosol] + NADP+ [cytosol] | several | - | - | -
HMR_0960No2: (No2) | 1.32749e-08 prot_P30041 [extracellular] + pmet_HMR_0960 [cytosol] => 5(S)-HETE [cytosol] + GSSG [cytosol] + H2O [cytosol] | several | - | - | -
HMR_0963No2: (No2) | 1.32749e-08 prot_P30041 [extracellular] + pmet_HMR_0963 [mitochondria] => 5(S)-HETE [mitochondria] + GSSG [mitochondria] + H2O [mitochondria] | several | - | - | -
HMR_1043No2: (No2) | 1.32749e-08 prot_P30041 [extracellular] + pmet_HMR_1043 [cytosol] => hepoxilin A3 [cytosol] | several | - | - | -
HMR_1048No2: (No2) | 1.32749e-08 prot_P30041 [extracellular] + pmet_HMR_1048 [peroxisome] => hepoxilin A3 [peroxisome] | several | - | - | -
HMR_1049No2: (No2) | 1.32749e-08 prot_P30041 [extracellular] + pmet_HMR_1049 [endoplasmic reticulum] => hepoxilin A3 [endoplasmic reticulum] | several | - | - | -
HMR_2078No1: (No1) | 4-hydroxyestrone [endoplasmic reticulum] + H2O2 [endoplasmic reticulum] + 2.90259e-07 prot_P30041 [extracellular] => estrone-3,4-semiquinone [endoplasmic reticulum] + 2 H+ [endoplasmic reticulum] + H2O [endoplasmic reticulum] | several | - | - | -
HMR_2078_REVNo1: (reversible) (No1) | estrone-3,4-semiquinone [endoplasmic reticulum] + 2 H+ [endoplasmic reticulum] + H2O [endoplasmic reticulum] + 1.32749e-08 prot_P30041 [extracellular] => 4-hydroxyestrone [endoplasmic reticulum] + H2O2 [endoplasmic reticulum] | several | - | - | -
HMR_2089No1: (No1) | 17beta-estradiol-3,4-semiquinone [lysosome] + 2 H2O [lysosome] + 1.32749e-08 prot_P30041 [extracellular] => 4-hydroxy-17beta-estradiol [lysosome] + H2O2 [lysosome] | several | - | - | -
HMR_2089_REVNo1: (reversible) (No1) | 4-hydroxy-17beta-estradiol [lysosome] + H2O2 [lysosome] + 2.90259e-07 prot_P30041 [extracellular] => 17beta-estradiol-3,4-semiquinone [lysosome] + 2 H2O [lysosome] | several | - | - | -
HMR_2100No1: (No1) | 17beta-estradiol-2,3-semiquinone [lysosome] + 2 H+ [lysosome] + H2O [lysosome] + 1.32749e-08 prot_P30041 [extracellular] => 2-hydroxyestradiol-17beta [lysosome] + H2O2 [lysosome] | several | - | - | -
HMR_2100_REVNo1: (reversible) (No1) | 2-hydroxyestradiol-17beta [lysosome] + H2O2 [lysosome] + 2.90259e-07 prot_P30041 [extracellular] => 17beta-estradiol-2,3-semiquinone [lysosome] + 2 H+ [lysosome] + H2O [lysosome] | several | - | - | -
HMR_6535No1: (No1) | H+ [cytosol] + H2O [cytosol] + hypochlorite [cytosol] + 1.32749e-08 prot_P30041 [extracellular] => chloride [cytosol] + H2O2 [cytosol] | several | - | - | -
HMR_6535_REVNo1: (reversible) (No1) | chloride [cytosol] + H2O2 [cytosol] + 2.90259e-07 prot_P30041 [extracellular] => H+ [cytosol] + H2O [cytosol] + hypochlorite [cytosol] | several | - | - | -
HMR_6536No1: (No1) | H+ [cytosol] + hypochlorite [cytosol] + nitrite [cytosol] + 1.32749e-08 prot_P30041 [extracellular] => H2O [cytosol] + nitryl-chloride [cytosol] | several | - | - | -
HMR_6536_REVNo1: (reversible) (No1) | H2O [cytosol] + nitryl-chloride [cytosol] + 1.32749e-08 prot_P30041 [extracellular] => H+ [cytosol] + hypochlorite [cytosol] + nitrite [cytosol] | several | - | - | -
HMR_4201No1: (No1) | 2.90259e-07 prot_P30041 [extracellular] + pmet_HMR_4201 [cytosol] => formaldehyde [cytosol] + 2 H2O [cytosol] | several | - | - | -
HMR_8752No1: (No1) | H2O2 [lysosome] + methanol [lysosome] + 2.90259e-07 prot_P30041 [extracellular] => formaldehyde [lysosome] + 2 H2O [lysosome] | several | - | - | -
HMR_1043_REVNo2: (reversible) (No2) | 1.32749e-08 prot_P30041 [extracellular] + pmet_HMR_1043_REV [cytosol] => 12(S)-HPETE [cytosol] | several | - | - | -
HMR_1048_REVNo2: (reversible) (No2) | 1.32749e-08 prot_P30041 [extracellular] + pmet_HMR_1048_REV [peroxisome] => 12(S)-HPETE [peroxisome] | several | - | - | -
HMR_1049_REVNo2: (reversible) (No2) | 1.32749e-08 prot_P30041 [extracellular] + pmet_HMR_1049_REV [endoplasmic reticulum] => 12(S)-HPETE [endoplasmic reticulum] | several | - | - | -
draw_prot_P30043 | 22.1192 prot_pool [peroxisome] => prot_P30043 [extracellular] | several | - | BLVRB [unknown_327] | -
HMR_6511No1: (No1) | FAD [cytosol] + H+ [cytosol] + NADPH [cytosol] + 0.000925926 prot_P30043 [extracellular] => FADH2 [cytosol] + NADP+ [cytosol] | several | - | - | -
draw_prot_P30044 | 22.0862 prot_pool [peroxisome] => prot_P30044 [extracellular] | several | - | PRDX5 | -
HMR_4116No4: (No4) | pmet_HMR_4116 [cytosol] + 2.90259e-07 prot_P30044 [extracellular] => GSSG [cytosol] + 2 H2O [cytosol] | several | - | - | -
HMR_4121No4: (No4) | 2.90259e-07 prot_P30044 [extracellular] + pmet_HMR_4121 [mitochondria] => GSSG [mitochondria] + 2 H2O [mitochondria] | several | - | - | -
draw_prot_P30048 | 27.6924 prot_pool [peroxisome] => prot_P30048 [extracellular] | several | - | PRDX3 | -
HMR_4116No6: (No6) | pmet_HMR_4116 [cytosol] + 2.90259e-07 prot_P30048 [extracellular] => GSSG [cytosol] + 2 H2O [cytosol] | several | - | - | -
HMR_4121No6: (No6) | 2.90259e-07 prot_P30048 [extracellular] + pmet_HMR_4121 [mitochondria] => GSSG [mitochondria] + 2 H2O [mitochondria] | several | - | - | -
draw_prot_P30049 | 17.4898 prot_pool [peroxisome] => prot_P30049 [extracellular] | several | - | ATP5D | -
draw_prot_P30084 | 31.3871 prot_pool [peroxisome] => prot_P30084 [extracellular] | several | - | ECHS1 | -
HMR_3164No2: (No2) | pmet_HMR_3164 [mitochondria] + 4.90167e-08 prot_P30084 [extracellular] => (S)-3-hydroxybutyryl-CoA [mitochondria] | several | - | - | -
HMR_4735No2: (No2) | 4.90167e-08 prot_P30084 [extracellular] + pmet_HMR_4735 [mitochondria] => 3-hydroxypropionyl-CoA [mitochondria] | several | - | - | -
HMR_3753No2: (No2) | 4.90167e-08 prot_P30084 [extracellular] + pmet_HMR_3753 [mitochondria] => 3-hydroxyisobutyryl-CoA [mitochondria] | several | - | - | -
HMR_3755No1: (No1) | 3-hydroxyisobutyryl-CoA [mitochondria] + H2O [mitochondria] + 3.1211e-06 prot_Q6NVY1 [extracellular] => 3-hydroxyisobutyrate [mitochondria] + CoA [mitochondria] | several | - | - | -
HMR_3785No2: (No2) | 4.90167e-08 prot_P30084 [extracellular] + pmet_HMR_3785 [mitochondria] => (S)-3-hydroxy-2-methylbutyryl-CoA [mitochondria] | several | - | - | -
HMR_3449No2: (No2) | 4.90167e-08 prot_P30084 [extracellular] + pmet_HMR_3449 [mitochondria] => 3(S)-hydroxy-dihomo-gamma-linolenoyl-CoA [mitochondria] | several | - | - | -
HMR_3453No2: (No2) | 4.90167e-08 prot_P30084 [extracellular] + pmet_HMR_3453 [mitochondria] => 3(S)-hydroxy-(6Z,9Z,12Z)-octadecatrienoyl-CoA [mitochondria] | several | - | - | -
HMR_1065No8: (No8) | 4.90167e-08 prot_P30084 [extracellular] + pmet_HMR_1065 [cytosol] => 9,10-epoxy-(6Z,12Z)-octadecadienoic acid [cytosol] + acetyl-CoA [cytosol] + AMP [cytosol] + H2O2 [cytosol] + NADH [cytosol] + PPi [cytosol] | several | - | - | -
HMR_1067No8: (No8) | 4.90167e-08 prot_P30084 [extracellular] + pmet_HMR_1067 [cytosol] => 5,6-epoxy-(8Z)-tetradecenoic acid [cytosol] + acetyl-CoA [cytosol] + AMP [cytosol] + H2O2 [cytosol] + NADH [cytosol] + PPi [cytosol] | several | - | - | -
HMR_1068No8: (No8) | 4.90167e-08 prot_P30084 [extracellular] + pmet_HMR_1068 [cytosol] => 12,13-epoxy-(6Z,9Z)-octadecadienoic acid [cytosol] + acetyl-CoA [cytosol] + AMP [cytosol] + H2O2 [cytosol] + NADH [cytosol] + PPi [cytosol] | several | - | - | -
HMR_1070No8: (No8) | 4.90167e-08 prot_P30084 [extracellular] + pmet_HMR_1070 [cytosol] => 8,9-epoxy-(5Z)-tetradecenoic acid [cytosol] + acetyl-CoA [cytosol] + AMP [cytosol] + H2O2 [cytosol] + NADH [cytosol] + PPi [cytosol] | several | - | - | -
HMR_1163No2: (No2) | 4.90167e-08 prot_P30084 [extracellular] + pmet_HMR_1163 [mitochondria] => 3(S),12(R)-dihydroxy-5-oxo-eicosa-(8E,10E,14Z)-trienoyl-CoA [mitochondria] | several | - | - | -
HMR_1206No2: (No2) | 4.90167e-08 prot_P30084 [extracellular] + pmet_HMR_1206 [mitochondria] => 3(S),12(S)-dihydroxy-5-oxo-eicosa-(8E,10E,14Z)-trienoyl-CoA [mitochondria] | several | - | - | -
HMR_1255No2: (No2) | 4.90167e-08 prot_P30084 [extracellular] + pmet_HMR_1255 [mitochondria] => 20-CoA-20-oxo-18r-hydroxy-LTB4 [mitochondria] | several | - | - | -
HMR_1272No2: (No2) | 4.90167e-08 prot_P30084 [extracellular] + pmet_HMR_1272 [mitochondria] => 3(S),5(S),12(R)-trihydroxy-eicosa-8-trans-6,14-cis-trienoyl-CoA [mitochondria] | several | - | - | -
HMR_3108No2: (No2) | 4.90167e-08 prot_P30084 [extracellular] + pmet_HMR_3108 [mitochondria] => 3-hydroxydocosanoyl-CoA [mitochondria] | several | - | - | -
HMR_3112No2: (No2) | 4.90167e-08 prot_P30084 [extracellular] + pmet_HMR_3112 [mitochondria] => 3-hydroxyeicosanoyl-CoA [mitochondria] | several | - | - | -
HMR_3116No2: (No2) | 4.90167e-08 prot_P30084 [extracellular] + pmet_HMR_3116 [mitochondria] => 3-hydroxyoctadecanoyl-CoA [mitochondria] | several | - | - | -
HMR_3122No2: (No2) | 4.90167e-08 prot_P30084 [extracellular] + pmet_HMR_3122 [mitochondria] => (S)-3-hydroxyhexadecanoyl-CoA [mitochondria] | several | - | - | -
HMR_3129No2: (No2) | 4.90167e-08 prot_P30084 [extracellular] + pmet_HMR_3129 [mitochondria] => (S)-3-hydroxytetradecanoyl-CoA [mitochondria] | several | - | - | -
HMR_3136No2: (No2) | 4.90167e-08 prot_P30084 [extracellular] + pmet_HMR_3136 [mitochondria] => (S)-3-hydroxydodecanoyl-CoA [mitochondria] | several | - | - | -
HMR_3143No2: (No2) | 4.90167e-08 prot_P30084 [extracellular] + pmet_HMR_3143 [mitochondria] => (S)-hydroxydecanoyl-CoA [mitochondria] | several | - | - | -
HMR_3150No2: (No2) | 4.90167e-08 prot_P30084 [extracellular] + pmet_HMR_3150 [mitochondria] => (S)-hydroxyoctanoyl-CoA [mitochondria] | several | - | - | -
HMR_3157No2: (No2) | 4.90167e-08 prot_P30084 [extracellular] + pmet_HMR_3157 [mitochondria] => (S)-hydroxyhexanoyl-CoA [mitochondria] | several | - | - | -
HMR_3398No6: (No6) | 4.90167e-08 prot_P30084 [extracellular] + pmet_HMR_3398 [mitochondria] => 7 acetyl-CoA [mitochondria] + 5 FADH2 [mitochondria] + 6 H+ [mitochondria] + 6 NADH [mitochondria] | several | - | - | -
HMR_3406No6: (No6) | 4.90167e-08 prot_P30084 [extracellular] + pmet_HMR_3406 [mitochondria] => 9 acetyl-CoA [mitochondria] + 7 FADH2 [mitochondria] + 8 H+ [mitochondria] + 8 NADH [mitochondria] | several | - | - | -
HMR_3407No6: (No6) | 4.90167e-08 prot_P30084 [extracellular] + pmet_HMR_3407 [mitochondria] => 9 acetyl-CoA [mitochondria] + 7 FADH2 [mitochondria] + 8 H+ [mitochondria] + 8 NADH [mitochondria] | several | - | - | -
HMR_3408No6: (No6) | 4.90167e-08 prot_P30084 [extracellular] + pmet_HMR_3408 [mitochondria] => 9 acetyl-CoA [mitochondria] + 7 FADH2 [mitochondria] + 8 H+ [mitochondria] + 8 NADH [mitochondria] | several | - | - | -
HMR_3409No6: (No6) | 4.90167e-08 prot_P30084 [extracellular] + pmet_HMR_3409 [mitochondria] => 9 acetyl-CoA [mitochondria] + 6 FADH2 [mitochondria] + 8 H+ [mitochondria] + 8 NADH [mitochondria] | several | - | - | -
HMR_3411No6: (No6) | 4.90167e-08 prot_P30084 [extracellular] + pmet_HMR_3411 [mitochondria] => 10 acetyl-CoA [mitochondria] + 8 FADH2 [mitochondria] + 9 H+ [mitochondria] + 9 NADH [mitochondria] | several | - | - | -
HMR_3413No6: (No6) | 4.90167e-08 prot_P30084 [extracellular] + pmet_HMR_3413 [mitochondria] => 10 acetyl-CoA [mitochondria] + 7 FADH2 [mitochondria] + 9 H+ [mitochondria] + 9 NADH [mitochondria] | several | - | - | -
HMR_3414No6: (No6) | 4.90167e-08 prot_P30084 [extracellular] + pmet_HMR_3414 [mitochondria] => 10 acetyl-CoA [mitochondria] + 6 FADH2 [mitochondria] + 9 H+ [mitochondria] + 9 NADH [mitochondria] | several | - | - | -
HMR_3416No6: (No6) | 4.90167e-08 prot_P30084 [extracellular] + pmet_HMR_3416 [mitochondria] => 11 acetyl-CoA [mitochondria] + 9 FADH2 [mitochondria] + 10 H+ [mitochondria] + 10 NADH [mitochondria] | several | - | - | -
HMR_3421No6: (No6) | 4.90167e-08 prot_P30084 [extracellular] + pmet_HMR_3421 [mitochondria] => 11 acetyl-CoA [mitochondria] + 6 FADH2 [mitochondria] + 10 H+ [mitochondria] + 10 NADH [mitochondria] | several | - | - | -
HMR_3422No6: (No6) | 4.90167e-08 prot_P30084 [extracellular] + pmet_HMR_3422 [mitochondria] => 11 acetyl-CoA [mitochondria] + 5 FADH2 [mitochondria] + 10 H+ [mitochondria] + 10 NADH [mitochondria] | several | - | - | -
HMR_3423No6: (No6) | 4.90167e-08 prot_P30084 [extracellular] + pmet_HMR_3423 [mitochondria] => 10 acetyl-CoA [mitochondria] + 7 FADH2 [mitochondria] + 9 H+ [mitochondria] + 9 NADH [mitochondria] | several | - | - | -
HMR_3424No6: (No6) | 4.90167e-08 prot_P30084 [extracellular] + pmet_HMR_3424 [mitochondria] => 11 acetyl-CoA [mitochondria] + 8 FADH2 [mitochondria] + 10 H+ [mitochondria] + 10 NADH [mitochondria] | several | - | - | -
HMR_3425No6: (No6) | 4.90167e-08 prot_P30084 [extracellular] + pmet_HMR_3425 [mitochondria] => 11 acetyl-CoA [mitochondria] + 7 FADH2 [mitochondria] + 10 H+ [mitochondria] + 10 NADH [mitochondria] | several | - | - | -
HMR_3426No6: (No6) | 4.90167e-08 prot_P30084 [extracellular] + pmet_HMR_3426 [mitochondria] => 9 acetyl-CoA [mitochondria] + 5 FADH2 [mitochondria] + 8 H+ [mitochondria] + 8 NADH [mitochondria] | several | - | - | -
HMR_9719No6: (No6) | 4.90167e-08 prot_P30084 [extracellular] + pmet_HMR_9719 [mitochondria] => 9 acetyl-CoA [mitochondria] + 4 FADH2 [mitochondria] + 8 H+ [mitochondria] + 8 NADH [mitochondria] | several | - | - | -
HMR_3427No6: (No6) | 4.90167e-08 prot_P30084 [extracellular] + pmet_HMR_3427 [mitochondria] => 10 acetyl-CoA [mitochondria] + 5 FADH2 [mitochondria] + 9 H+ [mitochondria] + 9 NADH [mitochondria] | several | - | - | -
HMR_3428No6: (No6) | 4.90167e-08 prot_P30084 [extracellular] + pmet_HMR_3428 [mitochondria] => 10 acetyl-CoA [mitochondria] + 4 FADH2 [mitochondria] + 9 H+ [mitochondria] + 9 NADH [mitochondria] | several | - | - | -
HMR_3429No6: (No6) | 4.90167e-08 prot_P30084 [extracellular] + pmet_HMR_3429 [mitochondria] => 11 acetyl-CoA [mitochondria] + 5 FADH2 [mitochondria] + 10 H+ [mitochondria] + 10 NADH [mitochondria] | several | - | - | -
HMR_3430No6: (No6) | 4.90167e-08 prot_P30084 [extracellular] + pmet_HMR_3430 [mitochondria] => 11 acetyl-CoA [mitochondria] + 4 FADH2 [mitochondria] + 10 H+ [mitochondria] + 10 NADH [mitochondria] | several | - | - | -
HMR_3431No6: (No6) | 4.90167e-08 prot_P30084 [extracellular] + pmet_HMR_3431 [mitochondria] => 10 acetyl-CoA [mitochondria] + 6 FADH2 [mitochondria] + 9 H+ [mitochondria] + 9 NADH [mitochondria] | several | - | - | -
HMR_3432No6: (No6) | 4.90167e-08 prot_P30084 [extracellular] + pmet_HMR_3432 [mitochondria] => 11 acetyl-CoA [mitochondria] + 7 FADH2 [mitochondria] + 10 H+ [mitochondria] + 10 NADH [mitochondria] | several | - | - | -
HMR_3433No6: (No6) | 4.90167e-08 prot_P30084 [extracellular] + pmet_HMR_3433 [mitochondria] => 11 acetyl-CoA [mitochondria] + 6 FADH2 [mitochondria] + 10 H+ [mitochondria] + 10 NADH [mitochondria] | several | - | - | -
HMR_3171No2: (No2) | 4.90167e-08 prot_P30084 [extracellular] + pmet_HMR_3171 [mitochondria] => 3-hydroxyheneicosanoyl-CoA [mitochondria] | several | - | - | -
HMR_3175No2: (No2) | 4.90167e-08 prot_P30084 [extracellular] + pmet_HMR_3175 [mitochondria] => 3-hydroxynonadecanoyl-CoA [mitochondria] | several | - | - | -
HMR_3179No2: (No2) | 4.90167e-08 prot_P30084 [extracellular] + pmet_HMR_3179 [mitochondria] => 3-hydroxyheptadecanoyl-CoA [mitochondria] | several | - | - | -
HMR_3183No2: (No2) | 4.90167e-08 prot_P30084 [extracellular] + pmet_HMR_3183 [mitochondria] => 3-hydroxypentadecanoyl-CoA [mitochondria] | several | - | - | -
draw_prot_P30085 | 22.2221 prot_pool [peroxisome] => prot_P30085 [extracellular] | several | - | CMPK1 | -
HMR_4008No1: (No1) | ADP [cytosol] + UDP [cytosol] + 1.47754e-06 prot_P30085 [extracellular] => ATP [cytosol] + UMP [cytosol] | several | - | - | -
HMR_7865No1: (No1) | 2 UDP [cytosol] + 1.47754e-06 prot_P30085 [extracellular] => UMP [cytosol] + UTP [cytosol] | several | - | - | -
HMR_7866No1: (No1) | 2 UDP [nucleus] + 1.47754e-06 prot_P30085 [extracellular] => UMP [nucleus] + UTP [nucleus] | several | - | - | -
HMR_7867No1: (No1) | GDP [cytosol] + UDP [cytosol] + 7.30994e-06 prot_P30085 [extracellular] => GTP [cytosol] + UMP [cytosol] | several | - | - | -
HMR_7868No1: (No1) | GDP [nucleus] + UDP [nucleus] + 7.30994e-06 prot_P30085 [extracellular] => GTP [nucleus] + UMP [nucleus] | several | - | - | -
HMR_7876No1: (No1) | ADP [nucleus] + UDP [nucleus] + 1.47754e-06 prot_P30085 [extracellular] => ATP [nucleus] + UMP [nucleus] | several | - | - | -
HMR_3967_REVNo1: (reversible) (No1) | CMP [cytosol] + GTP [cytosol] + 2.13675e-06 prot_P30085 [extracellular] => CDP [cytosol] + GDP [cytosol] | several | - | - | -
HMR_4024_REVNo1: (reversible) (No1) | ATP [cytosol] + CMP [cytosol] + 2.13675e-06 prot_P30085 [extracellular] => ADP [cytosol] + CDP [cytosol] | several | - | - | -
HMR_8458_REVNo1: (reversible) (No1) | ATP [nucleus] + CMP [nucleus] + 2.13675e-06 prot_P30085 [extracellular] => ADP [nucleus] + CDP [nucleus] | several | - | - | -
HMR_8464_REVNo1: (reversible) (No1) | CMP [nucleus] + GTP [nucleus] + 2.13675e-06 prot_P30085 [extracellular] => CDP [nucleus] + GDP [nucleus] | several | - | - | -
draw_prot_P30153 | 65.3081 prot_pool [peroxisome] => prot_P30153 [extracellular] | several | - | PPP2R1A [unknown_328] | -
HMR_9578No13: (No13) | pmet_HMR_9578 [cytosol] + 2.86074e-07 prot_P30153 [extracellular] => [protein] [cytosol] + Pi [cytosol] | several | - | - | -
draw_prot_P30154 | 66.213 prot_pool [peroxisome] => prot_P30154 [extracellular] | several | - | PPP2R1B | -
HMR_9578No30: (No30) | pmet_HMR_9578 [cytosol] + 2.86074e-07 prot_P30154 [extracellular] => [protein] [cytosol] + Pi [cytosol] | several | - | - | -
draw_prot_P30291 | 71.597 prot_pool [peroxisome] => prot_P30291 [extracellular] | several | - | WEE1 [unknown_329] | -
HMR_9577No212: (No212) | pmet_HMR_9577 [cytosol] + 5.05051e-06 prot_P30291 [extracellular] => ADP [cytosol] + phosphoprotein [cytosol] | several | - | - | -
draw_prot_P30304 | 59.0863 prot_pool [peroxisome] => prot_P30304 [extracellular] | several | - | CDC25A [unknown_330] | -
HMR_7618No46: (No46) | pmet_HMR_7618 [cytosol] + 1.07666e-06 prot_P30304 [extracellular] => L-tyrosine [cytosol] + Pi [cytosol] | several | - | - | -
draw_prot_P30305 | 64.9872 prot_pool [peroxisome] => prot_P30305 [extracellular] | several | - | CDC25B [unknown_331] | -
HMR_7618No15: (No15) | pmet_HMR_7618 [cytosol] + 1.07666e-06 prot_P30305 [extracellular] => L-tyrosine [cytosol] + Pi [cytosol] | several | - | - | -
draw_prot_P30307 | 53.3642 prot_pool [peroxisome] => prot_P30307 [extracellular] | several | - | CDC25C | -
HMR_7618No44: (No44) | pmet_HMR_7618 [cytosol] + 1.07666e-06 prot_P30307 [extracellular] => L-tyrosine [cytosol] + Pi [cytosol] | several | - | - | -
draw_prot_P30520 | 50.0967 prot_pool [peroxisome] => prot_P30520 [extracellular] | several | - | ADSS [unknown_332] | -
HMR_4042No1: (No1) | pmet_HMR_4042 [cytosol] + 5.05051e-05 prot_P30520 [extracellular] => adenylosuccinate [cytosol] + GDP [cytosol] + Pi [cytosol] | several | - | - | -
draw_prot_P30530 | 98.3351 prot_pool [peroxisome] => prot_P30530 [extracellular] | several | - | AXL | -
HMR_7617No45: (No45) | pmet_HMR_7617 [cytosol] + 5.05051e-06 prot_P30530 [extracellular] => tyrosine-phosphate [cytosol] + ADP [cytosol] | several | - | - | -
draw_prot_P30566 | 54.8889 prot_pool [peroxisome] => prot_P30566 [extracellular] | several | - | ADSL [unknown_333] | -
HMR_4412No2: (No2) | pmet_HMR_4412 [cytosol] + 9.57854e-05 prot_P30566 [extracellular] => adenylosuccinate [cytosol] | several | - | - | -
HMR_4812No2: (No2) | 9.57854e-05 prot_P30566 [extracellular] + pmet_HMR_4812 [cytosol] => SAICAR [cytosol] | several | - | - | -
HMR_4412_REVNo2: (reversible) (No2) | 0.000159642 prot_P30566 [extracellular] + pmet_HMR_4412_REV [cytosol] => AMP [cytosol] + fumarate [cytosol] | several | - | - | -
HMR_4812_REVNo2: (reversible) (No2) | 3.11003e-06 prot_P30566 [extracellular] + pmet_HMR_4812_REV [cytosol] => AICAR [cytosol] + fumarate [cytosol] | several | - | - | -
draw_prot_P30613 | 61.8298 prot_pool [peroxisome] => prot_P30613 [extracellular] | several | - | PKLR | -
HMR_4358No3: (No3) | pmet_HMR_4358 [cytosol] + 5.83567e-06 prot_P30613 [extracellular] => ATP [cytosol] + pyruvate [cytosol] | several | - | - | -
HMR_4193No2: (No2) | 2.35007e-07 prot_P30613 [extracellular] + pmet_HMR_4193 [cytosol] => CTP [cytosol] + pyruvate [cytosol] | several | - | - | -
HMR_4171No2: (No2) | 2.52525e-06 prot_P30613 [extracellular] + pmet_HMR_4171 [cytosol] => GTP [cytosol] + pyruvate [cytosol] | several | - | - | -
HMR_4421No2: (No2) | 2.35007e-07 prot_P30613 [extracellular] + pmet_HMR_4421 [cytosol] => dATP [cytosol] + pyruvate [cytosol] | several | - | - | -
HMR_4573No2: (No2) | 2.35007e-07 prot_P30613 [extracellular] + pmet_HMR_4573 [cytosol] => dGTP [cytosol] + pyruvate [cytosol] | several | - | - | -
HMR_4210No2: (No2) | 2.35007e-07 prot_P30613 [extracellular] + pmet_HMR_4210 [cytosol] => pyruvate [cytosol] + UTP [cytosol] | several | - | - | -
HMR_6627No2: (No2) | 2.35007e-07 prot_P30613 [extracellular] + pmet_HMR_6627 [cytosol] => dTTP [cytosol] + pyruvate [cytosol] | several | - | - | -
HMR_6627_REVNo2: (reversible) (No2) | 2.35007e-07 prot_P30613 [extracellular] + pmet_HMR_6627_REV [cytosol] => dTDP [cytosol] + PEP [cytosol] | several | - | - | -
draw_prot_P30793 | 27.9029 prot_pool [peroxisome] => prot_P30793 [extracellular] | several | - | GCH1 [unknown_334] | -
HMR_4160No1: (No1) | GTP [cytosol] + H2O [cytosol] + 0.00712251 prot_P30793 [extracellular] => 6-[(1S,2R)-1,2-dihydroxy-3-triphosphooxypropyl]-7,8-dihydropterin [cytosol] + formate [cytosol] | several | - | - | -
HMR_4162No1: (No1) | GTP [nucleus] + H2O [nucleus] + 0.00712251 prot_P30793 [extracellular] => 6-[(1S,2R)-1,2-dihydroxy-3-triphosphooxypropyl]-7,8-dihydropterin [nucleus] + formate [nucleus] | several | - | - | -
HMR_8738No1: (No1) | 6-[(1S,2R)-1,2-dihydroxy-3-triphosphooxypropyl]-7,8-dihydropterin [nucleus] + 0.00868056 prot_Q03393 [extracellular] => 6-pyruvoyltetrahydropterin [nucleus] + triphosphate [nucleus] | several | - | - | -
HMR_8739No1: (No1) | 6-pyruvoyltetrahydropterin [nucleus] + 2 H+ [nucleus] + 2 NADPH [nucleus] + 0.000172533 prot_P35270 [extracellular] => 2 NADP+ [nucleus] + tetrahydrobiopterin [nucleus] | several | - | - | -
HMR_4818_REVNo1: (reversible) (No1) | 6-[(1S,2R)-1,2-dihydroxy-3-triphosphooxypropyl]-7,8-dihydropterin [nucleus] + H2O [nucleus] + 0.00712251 prot_P30793 [extracellular] => 2,5-diamino-6-(5-triphosphoryl-3,4-trihydroxy-2-oxopentyl)-amino-4-oxopyrimidine [nucleus] | several | - | - | -
HMR_4818No1: (No1) | 2,5-diamino-6-(5-triphosphoryl-3,4-trihydroxy-2-oxopentyl)-amino-4-oxopyrimidine [nucleus] + 0.00712251 prot_P30793 [extracellular] => 6-[(1S,2R)-1,2-dihydroxy-3-triphosphooxypropyl]-7,8-dihydropterin [nucleus] + H2O [nucleus] | several | - | - | -
HMR_4836No1: (No1) | 2,5-diamino-6-(5-triphosphoryl-3,4-trihydroxy-2-oxopentyl)-amino-4-oxopyrimidine [nucleus] + 0.00712251 prot_P30793 [extracellular] => 2,5-diaminopyrimidine nucleoside triphosphate [nucleus] | several | - | - | -
HMR_4834No1: (No1) | 2,5-diaminopyrimidine nucleoside triphosphate [nucleus] + formate [nucleus] + 0.00712251 prot_P30793 [extracellular] => formamidopyrimidine nucleoside triphosphate [nucleus] + H2O [nucleus] | several | - | - | -
HMR_4834_REVNo1: (reversible) (No1) | formamidopyrimidine nucleoside triphosphate [nucleus] + H2O [nucleus] + 0.00712251 prot_P30793 [extracellular] => 2,5-diaminopyrimidine nucleoside triphosphate [nucleus] + formate [nucleus] | several | - | - | -
HMR_4836_REVNo1: (reversible) (No1) | 2,5-diaminopyrimidine nucleoside triphosphate [nucleus] + 0.00712251 prot_P30793 [extracellular] => 2,5-diamino-6-(5-triphosphoryl-3,4-trihydroxy-2-oxopentyl)-amino-4-oxopyrimidine [nucleus] | several | - | - | -
HMR_4169No1: (No1) | GTP [cytosol] + H2O [cytosol] + 0.00712251 prot_P30793 [extracellular] => formamidopyrimidine nucleoside triphosphate [cytosol] | several | - | - | -
HMR_4170No1: (No1) | GTP [nucleus] + H2O [nucleus] + 0.00712251 prot_P30793 [extracellular] => formamidopyrimidine nucleoside triphosphate [nucleus] | several | - | - | -
draw_prot_P30837 | 57.2056 prot_pool [peroxisome] => prot_P30837 [extracellular] | several | - | ALDH1B1 | -
HMR_8357No3: (No3) | pmet_HMR_8357 [mitochondria] + 1.41004e-05 prot_P30837 [extracellular] => acetate [mitochondria] + H+ [mitochondria] + NADH [mitochondria] | several | - | - | -
HMR_8504No3: (No3) | 7.93651e-05 prot_P30837 [extracellular] + pmet_HMR_8504 [cytosol] => D-lactate [cytosol] + H+ [cytosol] + NADH [cytosol] | several | - | - | -
HMR_8506No3: (No3) | 7.93651e-05 prot_P30837 [extracellular] + pmet_HMR_8506 [mitochondria] => H+ [mitochondria] + L-lactate [mitochondria] + NADH [mitochondria] | several | - | - | -
HMR_8605No3: (No3) | 7.93651e-05 prot_P30837 [extracellular] + pmet_HMR_8605 [cytosol] => 4-acetamidobutanoate [cytosol] + H+ [cytosol] + NADH [cytosol] | several | - | - | -
HMR_8784No3: (No3) | 7.93651e-05 prot_P30837 [extracellular] + pmet_HMR_8784 [cytosol] => H+ [cytosol] + imidazole-4-acetate [cytosol] + NADH [cytosol] | several | - | - | -
HMR_8786No2: (No2) | 7.93651e-05 prot_P30837 [extracellular] + pmet_HMR_8786 [mitochondria] => H+ [mitochondria] + imidazole-4-acetate [mitochondria] + NADH [mitochondria] | several | - | - | -
HMR_8563No2: (No2) | 2.45821e-05 prot_P30837 [extracellular] + pmet_HMR_8563 [mitochondria] => H+ [mitochondria] + indoleacetate [mitochondria] + NADH [mitochondria] | several | - | - | -
HMR_4797No3: (No3) | 7.93651e-05 prot_P30837 [extracellular] + pmet_HMR_4797 [cytosol] => H+ [cytosol] + methylmalonate [cytosol] + NADH [cytosol] | several | - | - | -
HMR_6714No3: (No3) | 2.45821e-05 prot_P30837 [extracellular] + pmet_HMR_6714 [cytosol] => H+ [cytosol] + indoleacetate [cytosol] + NADH [cytosol] | several | - | - | -
HMR_4079No3: (No3) | 7.48727e-05 prot_P30837 [extracellular] + pmet_HMR_4079 [cytosol] => beta-alanine [cytosol] + H+ [cytosol] + NADPH [cytosol] | several | - | - | -
HMR_7993No3: (No3) | 7.93651e-05 prot_P30837 [extracellular] + pmet_HMR_7993 [cytosol] => beta-alanine [cytosol] + H+ [cytosol] + NADH [cytosol] | several | - | - | -
HMR_3759No3: (No3) | 7.93651e-05 prot_P30837 [extracellular] + pmet_HMR_3759 [mitochondria] => H+ [mitochondria] + methylmalonate [mitochondria] + NADH [mitochondria] | several | - | - | -
HMR_8778No3: (No3) | 7.93651e-05 prot_P30837 [extracellular] + pmet_HMR_8778 [mitochondria] => glycolate [mitochondria] + H+ [mitochondria] + NADH [mitochondria] | several | - | - | -
HMR_1132No3: (No3) | 1.15741e-06 prot_P30837 [extracellular] + pmet_HMR_1132 [cytosol] => 20-oxo-LTB4 [cytosol] + H2O [cytosol] + NAD+ [cytosol] | several | - | - | -
HMR_1133No3: (No3) | 1.15741e-06 prot_P30837 [extracellular] + pmet_HMR_1133 [mitochondria] => 20-oxo-LTB4 [mitochondria] + H2O [mitochondria] + NAD+ [mitochondria] | several | - | - | -
HMR_1134No3: (No3) | 1.15741e-06 prot_P30837 [extracellular] + pmet_HMR_1134 [endoplasmic reticulum] => 20-oxo-LTB4 [endoplasmic reticulum] + H2O [endoplasmic reticulum] + NAD+ [endoplasmic reticulum] | several | - | - | -
HMR_1289No3: (No3) | 7.93651e-05 prot_P30837 [extracellular] + pmet_HMR_1289 [peroxisome] => 20-COOH-LTE4 [peroxisome] + H+ [peroxisome] + NADH [peroxisome] | several | - | - | -
HMR_0456No3: (No3) | 7.93651e-05 prot_P30837 [extracellular] + pmet_HMR_0456 [cytosol] => glycerate [cytosol] + H+ [cytosol] + NADH [cytosol] | several | - | - | -
HMR_0459No3: (No3) | 7.93651e-05 prot_P30837 [extracellular] + pmet_HMR_0459 [mitochondria] => glycerate [mitochondria] + H+ [mitochondria] + NADH [mitochondria] | several | - | - | -
HMR_1692No3: (No3) | 7.93651e-05 prot_P30837 [extracellular] + pmet_HMR_1692 [cytosol] => 3alpha,7alpha-dihydroxy-5beta-cholestanate [cytosol] + H+ [cytosol] + NADH [cytosol] | several | - | - | -
HMR_4559No3: (No3) | 7.93651e-05 prot_P30837 [extracellular] + pmet_HMR_4559 [cytosol] => 5-hydroxyindoleacetate [cytosol] + H+ [cytosol] + NADH [cytosol] | several | - | - | -
HMR_1132_REVNo3: (reversible) (No3) | 7.93651e-05 prot_P30837 [extracellular] + pmet_HMR_1132_REV [cytosol] => 20-COOH-LTB4 [cytosol] + H+ [cytosol] + NADH [cytosol] | several | - | - | -
HMR_1133_REVNo3: (reversible) (No3) | 7.93651e-05 prot_P30837 [extracellular] + pmet_HMR_1133_REV [mitochondria] => 20-COOH-LTB4 [mitochondria] + H+ [mitochondria] + NADH [mitochondria] | several | - | - | -
HMR_1134_REVNo3: (reversible) (No3) | 7.93651e-05 prot_P30837 [extracellular] + pmet_HMR_1134_REV [endoplasmic reticulum] => 20-COOH-LTB4 [endoplasmic reticulum] + H+ [endoplasmic reticulum] + NADH [endoplasmic reticulum] | several | - | - | -
HMR_1692_REVNo3: (reversible) (No3) | 1.15741e-06 prot_P30837 [extracellular] + pmet_HMR_1692_REV [cytosol] => 3alpha,7alpha-dihydroxy-5beta-cholestan-26-al [cytosol] + H2O [cytosol] + NAD+ [cytosol] | several | - | - | -
draw_prot_P30838 | 50.3945 prot_pool [peroxisome] => prot_P30838 [extracellular] | several | - | ALDH3A1 [unknown_335] | -
HMR_4283No2: (No2) | pmet_HMR_4283 [cytosol] + 7.15922e-06 prot_P30838 [extracellular] => acetate [cytosol] + H+ [cytosol] + NADPH [cytosol] | several | - | - | -
HMR_1568No2: (No2) | 6.13196e-06 prot_P30838 [extracellular] + pmet_HMR_1568 [cytosol] => acetate [cytosol] + H+ [cytosol] + NADH [cytosol] | several | - | - | -
HMR_8503No3: (No3) | 6.13196e-06 prot_P30838 [extracellular] + pmet_HMR_8503 [cytosol] => H+ [cytosol] + L-lactate [cytosol] + NADH [cytosol] | several | - | - | -
HMR_4841No2: (No2) | 5.24109e-06 prot_P30838 [extracellular] + pmet_HMR_4841 [cytosol] => NAD+ [cytosol] + ribitol [cytosol] | several | - | - | -
HMR_4431No2: (No2) | 6.13196e-06 prot_P30838 [extracellular] + pmet_HMR_4431 [cytosol] => H+ [cytosol] + methylimidazoleacetic acid [cytosol] + NADH [cytosol] | several | - | - | -
HMR_4683No2: (No2) | 6.13196e-06 prot_P30838 [extracellular] + pmet_HMR_4683 [cytosol] => H+ [cytosol] + NADH [cytosol] + phenylacetate [cytosol] | several | - | - | -
HMR_4685No2: (No2) | 6.13196e-06 prot_P30838 [extracellular] + pmet_HMR_4685 [mitochondria] => H+ [mitochondria] + NADH [mitochondria] + phenylacetate [mitochondria] | several | - | - | -
HMR_4686No2: (No2) | 5.24109e-06 prot_P30838 [extracellular] + pmet_HMR_4686 [cytosol] => H2O [cytosol] + NADP+ [cytosol] + phenylacetaldehyde [cytosol] | several | - | - | -
HMR_4687No2: (No2) | 5.24109e-06 prot_P30838 [extracellular] + pmet_HMR_4687 [mitochondria] => H2O [mitochondria] + NADP+ [mitochondria] + phenylacetaldehyde [mitochondria] | several | - | - | -
HMR_6748No2: (No2) | 6.13196e-06 prot_P30838 [extracellular] + pmet_HMR_6748 [cytosol] => H+ [cytosol] + NADH [cytosol] + vanillylmandelate [cytosol] | several | - | - | -
HMR_6749No2: (No2) | 7.15922e-06 prot_P30838 [extracellular] + pmet_HMR_6749 [cytosol] => H+ [cytosol] + NADPH [cytosol] + vanillylmandelate [cytosol] | several | - | - | -
HMR_6753No2: (No2) | 6.13196e-06 prot_P30838 [extracellular] + pmet_HMR_6753 [cytosol] => 3,4-dihydroxymandelate [cytosol] + H+ [cytosol] + NADH [cytosol] | several | - | - | -
HMR_6754No2: (No2) | 7.15922e-06 prot_P30838 [extracellular] + pmet_HMR_6754 [cytosol] => 3,4-dihydroxymandelate [cytosol] + H+ [cytosol] + NADPH [cytosol] | several | - | - | -
HMR_6760No2: (No2) | 6.13196e-06 prot_P30838 [extracellular] + pmet_HMR_6760 [cytosol] => 3,4-dihydroxyphenylacetate [cytosol] + H+ [cytosol] + NADH [cytosol] | several | - | - | -
HMR_6761No2: (No2) | 7.15922e-06 prot_P30838 [extracellular] + pmet_HMR_6761 [cytosol] => 3,4-dihydroxyphenylacetate [cytosol] + H+ [cytosol] + NADPH [cytosol] | several | - | - | -
HMR_6766No2: (No2) | 6.13196e-06 prot_P30838 [extracellular] + pmet_HMR_6766 [cytosol] => H+ [cytosol] + homovanillate [cytosol] + NADH [cytosol] | several | - | - | -
HMR_6767No2: (No2) | 7.15922e-06 prot_P30838 [extracellular] + pmet_HMR_6767 [cytosol] => H+ [cytosol] + homovanillate [cytosol] + NADPH [cytosol] | several | - | - | -
HMR_6790No2: (No2) | 6.13196e-06 prot_P30838 [extracellular] + pmet_HMR_6790 [cytosol] => 4-hydroxyphenylacetate [cytosol] + H+ [cytosol] + NADH [cytosol] | several | - | - | -
HMR_6791No2: (No2) | 7.15922e-06 prot_P30838 [extracellular] + pmet_HMR_6791 [cytosol] => 4-hydroxyphenylacetate [cytosol] + H+ [cytosol] + NADPH [cytosol] | several | - | - | -
HMR_8775No3: (No3) | 6.13196e-06 prot_P30838 [extracellular] + pmet_HMR_8775 [cytosol] => glycolate [cytosol] + H+ [cytosol] + NADH [cytosol] | several | - | - | -
HMR_7702_REVNo1: (reversible) (No1) | glycolate [cytosol] + NADP+ [cytosol] + 4.14594e-06 prot_Q9UBQ7 [extracellular] => glyoxalate [cytosol] + H+ [cytosol] + NADPH [cytosol] | several | - | - | -
HMR_7702No1: (No1) | glyoxalate [cytosol] + H+ [cytosol] + NADPH [cytosol] + 3.30295e-06 prot_Q9UBQ7 [extracellular] => glycolate [cytosol] + NADP+ [cytosol] | several | - | - | -
HMR_7035No2: (No2) | 6.13196e-06 prot_P30838 [extracellular] + pmet_HMR_7035 [cytosol] => H+ [cytosol] + NADH [cytosol] + trichloroacetate [cytosol] | several | - | - | -
HMR_4843No1: (No1) | GDP [cytosol] + GTP [mitochondria] + 5.24109e-06 prot_P30838 [extracellular] => GDP [mitochondria] + GTP [cytosol] | several | - | - | -
HMR_4841_REVNo2: (reversible) (No2) | 6.13196e-06 prot_P30838 [extracellular] + pmet_HMR_4841_REV [cytosol] => H+ [cytosol] + NADH [cytosol] + ribose [cytosol] | several | - | - | -
HMR_4686_REVNo2: (reversible) (No2) | 7.15922e-06 prot_P30838 [extracellular] + pmet_HMR_4686_REV [cytosol] => H+ [cytosol] + NADPH [cytosol] + phenylacetate [cytosol] | several | - | - | -
HMR_4687_REVNo2: (reversible) (No2) | 7.15922e-06 prot_P30838 [extracellular] + pmet_HMR_4687_REV [mitochondria] => H+ [mitochondria] + NADPH [mitochondria] + phenylacetate [mitochondria] | several | - | - | -
HMR_4843_REVNo1: (reversible) (No1) | GDP [mitochondria] + GTP [cytosol] + 5.24109e-06 prot_P30838 [extracellular] => GDP [cytosol] + GTP [mitochondria] | several | - | - | -
draw_prot_P30876 | 133.895 prot_pool [peroxisome] => prot_P30876 [extracellular] | several | - | POLR2B [unknown_336] | -
HMR_7161No4: (No4) | pmet_HMR_7161 [cytosol] + 9.27644e-07 prot_P30876 [extracellular] => PPi [cytosol] + RNA [cytosol] | several | - | - | -
draw_prot_P31040 | 72.6908 prot_pool [peroxisome] => prot_P31040 [extracellular] | several | - | SDHA [unknown_337] | -
HMR_4652No1: (No1) | pmet_HMR_4652 [mitochondria] + 3.48967e-06 prot_P31040 [extracellular] => succinate [mitochondria] + ubiquinone [mitochondria] | several | - | - | -
HMR_8743No1: (No1) | 3.48967e-06 prot_P31040 [extracellular] + pmet_HMR_8743 [mitochondria] => FAD [mitochondria] + succinate [mitochondria] | several | - | - | -
HMR_4652_REVNo1: (reversible) (No1) | 1.66334e-06 prot_P31040 [extracellular] + pmet_HMR_4652_REV [mitochondria] => fumarate [mitochondria] + ubiquinol [mitochondria] | several | - | - | -
HMR_8743_REVNo1: (reversible) (No1) | 1.66334e-06 prot_P31040 [extracellular] + pmet_HMR_8743_REV [mitochondria] => FADH2 [mitochondria] + fumarate [mitochondria] | several | - | - | -
draw_prot_P31153 | 43.6602 prot_pool [peroxisome] => prot_P31153 [extracellular] | several | - | MAT2A [unknown_338] | -
HMR_3875No3: (No3) | pmet_HMR_3875 [cytosol] + 3.14584 prot_P31153 [extracellular] => Pi [cytosol] + PPi [cytosol] + SAM [cytosol] | several | - | - | -
HMR_7139No3: (No3) | 3.14584 prot_P31153 [extracellular] + pmet_HMR_7139 [cytosol] => Pi [cytosol] + PPi [cytosol] + se-adenosylselenomethionine [cytosol] | several | - | - | -
HMR_7139_REVNo3: (reversible) (No3) | 4.17084e-07 prot_P31153 [extracellular] + pmet_HMR_7139_REV [cytosol] => ATP [cytosol] + H+ [cytosol] + H2O [cytosol] + selenomethionine [cytosol] | several | - | - | -
draw_prot_P31321 | 43.0725 prot_pool [peroxisome] => prot_P31321 [extracellular] | several | - | PRKAR1B | -